One subsystem of Lactobacillus plantarum strain DSM 20246 (Tjmoutinho/Lactobacillus), a genome-scale metabolic model of Lactiplantibacillus plantarum: 3 reactions and 3 genes.
The model file names no subsystems; reactions are grouped by the subsystem or pathway that their identifiers have in BiGG, VMH, KEGG or MetaCyc, so a group may be only a fragment of its pathway.

- CTP + Ciliatine <=> PPi + H+ + CMPciliatine in the cytosol. CTP:ethanolamine-phosphate cytidylyltransferase (EC 2.7.7.14), encoded by 1590_._346_._peg_._75.
- Pyruvate + Ciliatine <=> L-Alanine + Phosphonoacetaldehyde in the cytosol. (2-Aminoethyl)phosphonate:pyruvate aminotransferase (EC 2.6.1.37), encoded by 1590_._346_._peg_._856.
- H2O + Phosphonoacetaldehyde => Phosphate + H+ + Acetaldehyde in the cytosol. 2-Phosphonoacetaldehyde phosphonohydrolase (EC 3.11.1.1), encoded by 1590_._346_._peg_._857.

Genes: 1590_._346_._peg_._75, 1590_._346_._peg_._857, 1590_._346_._peg_._856

Subsystem: Phosphonate and phosphinate metabolism